Peptidoglycan biosynthesis in Lactobacillus crispatus
Subsystem of Lactobacillus crispatus strain UMNLC11 (Tjmoutinho/Lactobacillus), a genome-scale metabolic model of Lactobacillus crispatus. It holds 7 reactions and 5 genes.
The model file names no subsystems; reactions are grouped by the subsystem or pathway that their identifiers have in BiGG, VMH, KEGG or MetaCyc, so a group may be only a fragment of its pathway.

1. UDP-N-acetylmuramoyl-L-alanyl-D-glutamate:L-lysine gamma-ligase (ADP-forming), EC 6.3.2.7
   ATP + L-Lysine + UDP-N-acetylmuramoyl-L-alanyl-D-glutamate <-> ADP + Phosphate + H+ + UDP-N-acetylmuramoyl-L-alanyl-D-glutamyl-L-lysine  (cytosol)
   Genes: 47770__SBML_DOTLSBML_DOT__peg_._1688

2. Undecaprenyl-diphosphate phosphohydrolase, EC 3.6.1.27
   H2O + Bactoprenyl diphosphate -> Phosphate + 2 H+ + Undecaprenylphosphate  (cytosol)
   Genes: 47770__SBML_DOTLSBML_DOT__peg_._1488

3. UDPMurAc(oyl-L-Ala-D-gamma-Glu-L-Lys-D-Ala-D-Ala):undecaprenyl-phosphate phospho-N-acetylmuramoyl-pentapeptide-transferase, EC 2.7.8.13
   Undecaprenylphosphate + UDPMurAc(oyl-L-Ala-D-gamma-Glu-L-Lys-D-Ala-D-Ala) <-> UMP + MurAc(oyl-L-Ala-D-gamma-Glu-L-Lys-D-Ala-D-Ala)-diphospho- undecaprenol  (cytosol)
   Genes: 47770__SBML_DOTLSBML_DOT__peg_._89

4. UDP-N-acetylmuramoyl-L-alanyl-gamma-D-glutamyl-meso-2,6-diaminopimeloyl-D-alanyl-D-alanine:undecaprenyl-phosphate phospho-N-acetylmuramoyl-pentapeptide-transferase, EC 2.7.8.13
   Undecaprenylphosphate + UDP-N-acetylmuramoyl-L-alanyl-D-glutamyl-6-carboxy-L-lysyl-D-alanyl- D-alanine <-> UMP + Undecaprenyl-diphospho-N-acetylmuramoyl-L-alanyl-D-glutamyl-meso-2-6-diaminopimeloyl-D-alanyl-D-alanine  (cytosol)
   Genes: 47770__SBML_DOTLSBML_DOT__peg_._89

5. UDP-N-acetyl-D-glucosamine:undecaprenyl-diphospho-N-acetylmuramoyl-L-alanyl-gamma-D-glutamyl-meso-2,6-diaminopimeloyl-D-alanyl-D-alanine 4-beta-N-acetylglucosaminlytransferase, EC 2.4.1.227
   UDP-N-acetylglucosamine + Undecaprenyl-diphospho-N-acetylmuramoyl-L-alanyl-D-glutamyl-meso-2-6-diaminopimeloyl-D-alanyl-D-alanine <-> UDP + Undecaprenyl-diphospho-N-acetylmuramoyl--N-acetylglucosamine-L-ala-D-glu-meso-2-6-diaminopimeloyl-D-ala-D-ala  (cytosol)
   Genes: 47770__SBML_DOTLSBML_DOT__peg_._87

6. UDP-N-acetyl-D-glucosamine:N-acetyl-alpha-D-muramyl(oyl-L-Ala-gamma-D-Glu-L-Lys-D-Ala-D-Ala)-diphosphoundecaprenol 4-beta-N-acetylglucosaminlytransferase, EC 2.4.1.227
   UDP-N-acetylglucosamine + MurAc(oyl-L-Ala-D-gamma-Glu-L-Lys-D-Ala-D-Ala)-diphospho- undecaprenol <-> UDP + Undecaprenyl-diphospho-N-acetylmuramoyl-(N-acetylglucosamine)-L-alanyl-gamma-D-glutamyl-L-lysyl-D-alanyl-D-alanine  (cytosol)
   Genes: 47770__SBML_DOTLSBML_DOT__peg_._87

7. Undecaprenyl-diphospho-N-acetylmuramoyl-(N-acetylglucosamine)-L-alanyl-gamma-D-glutamyl-L-lysyl-D-alanyl-D-alanine:ammonia ligase (ADP-forming), EC 6.3.5.-
   ATP + NH3 + Undecaprenyl-diphospho-N-acetylmuramoyl-(N-acetylglucosamine)-L-alanyl-gamma-D-glutamyl-L-lysyl-D-alanyl-D-alanine -> ADP + Phosphate + H+ + Undecaprenyl-diphospho-N-acetylmuramoyl-(N-acetylglucosamine)-L-alanyl-D-isoglutaminyl-L-lysyl-D-alanyl-D-alanine  (cytosol)
   Genes: 47770__SBML_DOTLSBML_DOT__peg_._1682

Genes: 47770__SBML_DOTLSBML_DOT__peg_._87, 47770__SBML_DOTLSBML_DOT__peg_._89, 47770__SBML_DOTLSBML_DOT__peg_._1688, 47770__SBML_DOTLSBML_DOT__peg_._1682, 47770__SBML_DOTLSBML_DOT__peg_._1488